One subsystem of C_beijerinckii_791 (DriesClose/Validation-PaRMMoSaHN), a genome-scale metabolic model of an organism or community that the file does not name: 9 reactions and 6 genes.

1. 5,10-methylenetetrahydrofolate:NADP+ oxidoreductase, EC 1.5.1.5
   NADP + 5-10-Methylenetetrahydrofolate <-> NADPH + 5-10-Methenyltetrahydrofolate  (cytosol)
   Genes: HFBJIN_08775

2. 5,10-Methenyltetrahydrofolate 5-hydrolase(decyclizing), EC 3.5.4.9
   H2O + 5-10-Methenyltetrahydrofolate <-> H+ + 10-Formyltetrahydrofolate  (cytosol)
   Genes: HFBJIN_08775

3. 5-methyltetrahydrofolate:NADP+ oxidoreductase, EC 1.5.1.20, 1.1.1.171
   H+ + NADPH + 5-10-Methylenetetrahydrofolate -> NADP + 5-Methyltetrahydrofolate  (cytosol)
   Genes: HFBJIN_09445

4. 5-methyltetrahydrofolate:NAD+ oxidoreductase, EC 1.5.1.20, 1.1.1.171
   H+ + NADH + 5-10-Methylenetetrahydrofolate -> NAD + 5-Methyltetrahydrofolate  (cytosol)
   Genes: HFBJIN_09445

5. carbon monoxide dehydrogenase/acetyl-CoA synthase (CODH/ACS), EC 1.2.7.4
   H+ + Acetyl-CoA + H4MPT -> CoA + CO + 5-Methyl-H4MPT  (cytosol)
   Genes: HFBJIN_15695 or HFBJIN_26120

6. carbon-monoxide,water:ferredoxin oxidoreductase, EC 1.2.7.4
   H2O + CO + 2 Oxidizedferredoxin <-> 3 H+ + CO2 + 2 Reducedferredoxin  (cytosol)
   Genes: HFBJIN_15695 or HFBJIN_26120

7. formate dehydrogenase (ferredoxin), EC 1.17.99.7
   H+ + CO2 + 2 Reducedferredoxin -> Formate + 2 Oxidizedferredoxin  (cytosol)
   Genes: HFBJIN_19450

8. Formate:tetrahydrofolate ligase (ADP-forming), EC 6.3.4.3
   ATP + Formate + Tetrahydrofolate -> Phosphate + ADP + 10-Formyltetrahydrofolate  (cytosol)
   Genes: HFBJIN_00610

9. formate dehydrogenase (hydrogenase), EC 1.17.99.7
   H+ + Formate -> CO2 + H2  (cytosol)
   Genes: HFBJIN_19450

Genes: HFBJIN_00610, HFBJIN_08775, HFBJIN_09445, HFBJIN_15695, HFBJIN_26120, HFBJIN_19450

Subsystem: LWP-GS